Cardiolipin Biosynthesis CL(10:0/11:0/i-13:0/19:0) (SMP0176264, PW177956)

Organism: Homo sapiens
Category: Metabolic

Description
Cardiolipin (CL) is an important component of the inner mitochondrial membrane where it constitutes about 20% of the total lipid composition. It is essential for the optimal function of numerous enzymes that are involved in mitochondrial energy metabolism (Wikipedia). Cardiolipin biosynthesis occurs mainly in the mitochondria, but there also exists an alternative synthesis route for CDP-diacylglycerol that takes place in the endoplasmic reticulum. This second route may supplement this pathway. All membrane-localized enzymes are coloured dark green in the image. First, dihydroxyacetone phosphate (or glycerone phosphate) from glycolysis is used by the cytosolic enzyme glycerol-3-phosphate dehydrogenase [NAD(+)] to synthesize sn-glycerol 3-phosphate. Second, the mitochondrial outer membrane enzyme glycerol-3-phosphate acyltransferase esterifies an acyl-group to the sn-1 position of sn-glycerol 3-phosphate to form 1-acyl-sn-glycerol 3-phosphate (lysophosphatidic acid or LPA). Third, the enzyme 1-acyl-sn-glycerol-3-phosphate acyltransferase converts LPA into phosphatidic acid (PA or 1,2-diacyl-sn-glycerol 3-phosphate) by esterifying an acyl-group to the sn-2 position of the glycerol backbone. PA is then transferred to the inner mitochondrial membrane to continue cardiolipin synthesis. Fourth, magnesium-dependent phosphatidate cytidylyltransferase catalyzes the conversion of PA into CDP-diacylglycerol. Fifth, CDP-diacylglycerol--glycerol-3-phosphate 3-phosphatidyltransferase synthesizes phosphatidylglycerophosphate (PGP). Sixth, phosphatidylglycerophosphatase and protein-tyrosine phosphatase dephosphorylates PGP to form phosphatidylglycerol (PG). Last, cardiolipin synthase catalyzes the synthesis of cardiolipin by transferring a phosphatidyl group from a second CDP-diacylglycerol to PG. It requires a divalent metal cation cofactor.

Reactions among these elements
1. Dihydroxyacetone phosphate + NADH => Glycerol 3-phosphate + NAD; enzyme: Glycerol-3-phosphate dehydrogenase [NAD(+)], cytoplasmic (GPD1)
2. Decanoyl-CoA + Glycerol 3-phosphate => Coenzyme A + LysoPA(10:0/0:0); enzyme: Glycerol-3-phosphate acyltransferase (GPAM), glycerol-3-phosphate acyltransferase

Proteins
Glycerol-3-phosphate dehydrogenase [NAD(+)], cytoplasmic (GPD1, P21695); 1-Acyl-sn-glycerol-3-phosphate acyltransferase epsilon (AGPAT5, Q9NUQ2); Phosphatidate cytidylyltransferase 2 (CDS2, O95674); CDP-diacylglycerol--glycerol-3-phosphate 3-phosphatidyltransferase, mitochondrial (PGS1, Q32NB8); Phosphatidylglycerophosphatase and protein-tyrosine phosphatase 1 (PTPMT1, Q8WUK0); Cardiolipin synthase (CRLS1, Q9UJA2); Glycerol-3-phosphate acyltransferase

Genes in the diagram
GPAM

Metabolites
Coenzyme A; Cytidine monophosphate; Cytidine triphosphate; Decanoyl-CoA; Dihydroxyacetone phosphate; Glycerol 3-phosphate; Hydrogen Ion; LysoPA(10:0/0:0); NAD; NADH; PG(16:0/16:0); Phosphate; Pyrophosphate; Undecanoyl-CoA; Water

References
PMID 16678169, PMID 21173190, PMID 22409430, PMID 18238778, PMID 16460752, PMID 24549054, PMID 7772607, PMID 14702039, PMID 17974005